One subsystem of m9-EX_fru_e:10.0-deletion_CraContext_Model (extrevaro/e-merlin), a genome-scale metabolic model of Escherichia coli str. K-12 substr. MG1655: 38 reactions and 87 genes.
The model file names no subsystems; reactions are grouped by the subsystem or pathway that their identifiers have in BiGG, VMH, KEGG or MetaCyc, so a group may be only a fragment of its pathway.

reaction | equation | compartment | EC | gene rule | PMID
ATP synthase (four protons for one ATP) (periplasm) | ADP C10H12N5O10P2 [cytosol] + 4 H+ [periplasm] + Phosphate [cytosol] ⇌ ATP C10H12N5O13P3 [cytosol] + H2O [cytosol] + 3 H+ [cytosol] | several | 3.6.3.14 | (atpC and atpD and atpG and atpA and atpH and atpF and atpE and atpB) or (atpC and atpD and atpG and atpA and atpH and atpF and atpE and atpB and atpI) | -
Gamma-butyrobetainyl-CoA: carnitine CoA transferase | Gamma-butyrobetainyl-CoA + L-Carnitine ⇌ L-Carnitinyl-CoA + Gamma-butyrobetaine | cytosol | 2.8.3.21 | caiB | -
Carnitine-CoA racemase | L-Carnitinyl-CoA ⇌ D-carnitinyl-CoA | cytosol | 5.1.1 | caiD | -
Crotonobetainyl-CoA: carnitine CoA transferase | L-Carnitine + Crotonobetainyl-CoA ⇌ L-Carnitinyl-CoA + Crotonobetaine | cytosol | 2.8.3.21 | caiB | -
Carnityl-CoA dehydratse | L-Carnitinyl-CoA ⇌ Crotonobetainyl-CoA + H2O | cytosol | 4.2.1.149 | caiD | -
Cytochrome oxidase bd (ubiquinol-8: 2 protons) (periplasm) | 2 H+ [cytosol] + 0.5 O2 [cytosol] + Ubiquinol-8 [cytosol] → H2O [cytosol] + 2 H+ [periplasm] + Ubiquinone-8 [cytosol] | several | - | (cydA and cydB) or (appC and appB) | -
Cytochrome oxidase bo3 (ubiquinol-8: 4 protons) (periplasm) | 4 H+ [cytosol] + 0.5 O2 [cytosol] + Ubiquinol-8 [cytosol] → H2O [cytosol] + 4 H+ [periplasm] + Ubiquinone-8 [cytosol] | several | - | cyoD and cyoC and cyoB and cyoA | -
Formate dehydrogenase (quinone-8) (periplasm) | Formate [periplasm] + 2 H+ [cytosol] + Ubiquinone-8 [cytosol] → CO2 [periplasm] + H+ [periplasm] + Ubiquinol-8 [cytosol] | several | - | (fdnG and fdnH and fdnI) or (fdoI and fdoH and fdoG) | -
Glycerol-3-phosphate dehydrogenase (ubiquinone-8) | Glycerol 3-phosphate + Ubiquinone-8 → Dihydroxyacetone phosphate + Ubiquinol-8 | cytosol | - | glpD or (glpA and glpB and glpC) | -
Glucose dehydrogenase (ubiquinone-8 as acceptor) (periplasm) | D-Glucose [periplasm] + H2O [periplasm] + Ubiquinone-8 [cytosol] → D-Gluconate [periplasm] + H+ [periplasm] + Ubiquinol-8 [cytosol] | several | - | gcd or yliI | -
Hydrogenase (ubiquinone-8: 2 protons) (periplasm) | Hydrogen [cytosol] + 2 H+ [cytosol] + Ubiquinone-8 [cytosol] → 2 H+ [periplasm] + Ubiquinol-8 [cytosol] | several | - | (hyaA and hyaB and hyaC) or (hybC and hybB and hybA and hybO) or (hycG and hycF and hycE and hycD and hycC and hycB) | -
D-lactate dehydrogenase | D-Lactate + Ubiquinone-8 → Pyruvate + Ubiquinol-8 | cytosol | - | dld | -
Pyruvate oxidase | H2O + Pyruvate + Ubiquinone-8 → Acetate + CO2 + Ubiquinol-8 | cytosol | - | poxB | -
NADH dehydrogenase (ubiquinone-8 & 3 protons) (periplasm) | 4 H+ [cytosol] + NADH [cytosol] + Ubiquinone-8 [cytosol] → 3 H+ [periplasm] + NAD+ [cytosol] + Ubiquinol-8 [cytosol] | several | 1.6.5.3 | nuoN and nuoM and nuoL and nuoK and nuoJ and nuoI and nuoH and nuoG and nuoF and nuoE and nuoC and nuoB and nuoA | -
NADH dehydrogenase (ubiquinone-8 ) | H+ + NADH + Ubiquinone-8 → NAD+ + Ubiquinol-8 | cytosol | - | ndh | -
NADPH Quinone Reductase (Ubiquinone-8) | H+ + NADPH + Ubiquinone-8 → NADP+ + Ubiquinol-8 | cytosol | - | mdaB | -
NAD transhydrogenase | NAD+ + NADPH → NADH + NADP+ | cytosol | 1.6.1.1, 1.6.1.2, 1.6.1.3 | sthA or (pntB and pntA) | -
Nitrate reductase (Ubiquinol-8) (periplasm) | 2 H+ [cytosol] + Nitrate [cytosol] + Ubiquinol-8 [cytosol] → H2O [cytosol] + 2 H+ [periplasm] + Nitrite [cytosol] + Ubiquinone-8 [cytosol] | several | - | (narG and narH and narJ and narI) or (narV and narW and narY and narZ) | -
Nitrite Reductase (NADH) | 5 H+ + 3 NADH + Nitrite → 2 H2O + 3 NAD+ + Ammonium | cytosol | 1.7.1.15, 1.7.1.4 | nirB and nirD | -
Polyphosphate kinase | ATP C10H12N5O13P3 + Diphosphate ⇌ ADP C10H12N5O10P2 + Inorganic triphosphate | cytosol | - | ppk | -
Polyphosphate kinase | ATP C10H12N5O13P3 + Phosphate ⇌ ADP C10H12N5O10P2 + Diphosphate | cytosol | - | ppk | -
Quinol monooxygenase (Ubiquinol-8) | 2 O2 + Ubiquinol-8 → 2 H+ + 2 Superoxide anion + Ubiquinone-8 | cytosol | - | ygiN | -
Succinate dehydrogenase (irreversible) | Ubiquinone-8 + Succinate → Fumarate + Ubiquinol-8 | cytosol | - | sdhC and sdhD and sdhA and sdhB | -
Thioredoxin reductase (NADPH) | H+ + NADPH + Oxidized thioredoxin → NADP+ + Reduced thioredoxin | cytosol | 1.6.4.5, 1.8.1.9 | (trxB and trxC) or (trxB and trxA) | -
NAD(P) transhydrogenase (periplasm) | 2 H+ [periplasm] + NADH [cytosol] + NADP+ [cytosol] → 2 H+ [cytosol] + NAD+ [cytosol] + NADPH [cytosol] | several | 1.6.1.1 | pntB and pntA | -
Cytochrome oxidase bd (menaquinol-8: 2 protons) (periplasm) | 2 H+ [cytosol] + Menaquinol 8 [cytosol] + 0.5 O2 [cytosol] → H2O [cytosol] + 2 H+ [periplasm] + Menaquinone 8 [cytosol] | several | - | appC and appB | -
Hydrogenase (menaquinone8: 2 protons) (periplasm) | Hydrogen [cytosol] + 2 H+ [cytosol] + Menaquinone 8 [cytosol] → 2 H+ [periplasm] + Menaquinol 8 [cytosol] | several | - | (hyaA and hyaB and hyaC) or (hybC and hybB and hybA and hybO) | -
Dimethyl sulfoxide reductase (Menaquinol 8) (periplasm) | Dimethyl sulfoxide [periplasm] + Menaquinol 8 [cytosol] → Dimethyl sulfide [periplasm] + H2O [periplasm] + Menaquinone 8 [cytosol] | several | - | torZ and torY | -
NADH dehydrogenase (menaquinone-8 & 0 protons) | H+ + Menaquinone 8 + NADH → Menaquinol 8 + NAD+ | cytosol | - | ndh | -
Nitrate reductase (Menaquinol-8) (periplasm) | 2 H+ [cytosol] + Menaquinol 8 [cytosol] + Nitrate [cytosol] → H2O [cytosol] + 2 H+ [periplasm] + Menaquinone 8 [cytosol] + Nitrite [cytosol] | several | - | (narG and narH and narJ and narI) or (narV and narW and narY and narZ) | -
NADPH Quinone Reductase (Menaquinone-8) | H+ + Menaquinone 8 + NADPH → Menaquinol 8 + NADP+ | cytosol | - | mdaB | -
Quinol monooxygenase (menaquinol 8) | Menaquinol 8 + 2 O2 → 2 H+ + Menaquinone 8 + 2 Superoxide anion | cytosol | - | ygiN | -
Trimethylamine N-oxide reductase (menaquinol 8) (periplasm) | H+ [periplasm] + Menaquinol 8 [cytosol] + Trimethylamine N-oxide [periplasm] → H2O [periplasm] + Menaquinone 8 [cytosol] + Trimethylamine [periplasm] | several | - | (torC and torA) or (torZ and torY) | -
Dimethyl sulfoxide reductase (Demethylmenaquinol 8) (periplasm) | 2-Demethylmenaquinol 8 [cytosol] + Dimethyl sulfoxide [periplasm] → 2-Demethylmenaquinone 8 [cytosol] + Dimethyl sulfide [periplasm] + H2O [periplasm] | several | - | torZ and torY | -
Hydrogenase (Demethylmenaquinone-8: 2 protons) (periplasm) | 2-Demethylmenaquinone 8 [cytosol] + Hydrogen [cytosol] + 2 H+ [cytosol] → 2-Demethylmenaquinol 8 [cytosol] + 2 H+ [periplasm] | several | 1.18.99.1 | (hyaA and hyaB and hyaC) or (hybC and hybB and hybA and hybO) | -
Trimethylamine N-oxide reductase (demethylmenaquinol 8) (periplasm) | 2-Demethylmenaquinol 8 [cytosol] + H+ [periplasm] + Trimethylamine N-oxide [periplasm] → 2-Demethylmenaquinone 8 [cytosol] + H2O [periplasm] + Trimethylamine [periplasm] | several | - | (torC and torA) or (torZ and torY) | -
NADH dehydrogenase (demethylmenaquinone-8 & 0 protons) | 2-Demethylmenaquinone 8 + H+ + NADH → 2-Demethylmenaquinol 8 + NAD+ | cytosol | - | ndh | -
NADPH Quinone Reductase (2-Demethylmenaquinone-8) | 2-Demethylmenaquinone 8 + H+ + NADPH → 2-Demethylmenaquinol 8 + NADP+ | cytosol | - | mdaB | -

Subsystem: Oxidative Phosphorylation